One subsystem of 150 (SBRG/bigg_models), a genome-scale metabolic model of an organism or community that the file does not name: 271 reactions and 6 genes (part 2 of 2).

reaction | equation | compartment | EC | gene rule | PMID
Glycerol-3-phosphate transport via diffusion (extracellular to periplasm) | Glycerol 3-phosphate [extracellular] <=> Glycerol 3-phosphate [periplasm] | several | - | ECUMN_0307 or ECUMN_1123 or ECUMN_1643 or ECUMN_2552 | -
D-glycerate transport via diffusion (extracellular to periplasm) | (R)-Glycerate [extracellular] <=> (R)-Glycerate [periplasm] | several | - | ECUMN_0307 or ECUMN_1123 or ECUMN_1643 or ECUMN_2552 | -
Glycolate transport via diffusion (extracellular to periplasm) | Glycolate [extracellular] <=> Glycolate [periplasm] | several | - | ECUMN_0307 or ECUMN_1123 or ECUMN_1643 or ECUMN_2552 | -
Glycerol transport via diffusion (extracellular to periplasm) | Glycerol [extracellular] <=> Glycerol [periplasm] | several | - | ECUMN_0307 or ECUMN_1123 or ECUMN_1643 or ECUMN_2552 | -
Glycine transport via diffusion (extracellular to periplasm) | Glycine [extracellular] <=> Glycine [periplasm] | several | - | ECUMN_0307 or ECUMN_1123 or ECUMN_1643 or ECUMN_2552 | -
GMP transport via diffusion (extracellular to periplasm) | GMP [extracellular] <=> GMP [periplasm] | several | - | ECUMN_1643 or ECUMN_2552 or ECUMN_0307 or ECUMN_1123 | -
Guanosine transport via diffusion (extracellular to periplasm) | Guanosine [extracellular] <=> Guanosine [periplasm] | several | - | ECUMN_0307 or ECUMN_1123 or ECUMN_1643 or ECUMN_2552 | -
Glutathione (ox) transport via diffusion (extracellular to periplasm) | Oxidized glutathione [extracellular] <=> Oxidized glutathione [periplasm] | several | - | ECUMN_0307 or ECUMN_1123 or ECUMN_1643 or ECUMN_2552 | -
Glutathione transport via diffusion (extracellular to periplasm) | Reduced glutathione [extracellular] <=> Reduced glutathione [periplasm] | several | - | ECUMN_0307 or ECUMN_1123 or ECUMN_1643 or ECUMN_2552 | -
GTP transport via diffusion (extracellular to periplasm) | GTP [extracellular] <=> GTP [periplasm] | several | - | ECUMN_0307 or ECUMN_1123 or ECUMN_1643 or ECUMN_2552 | -
Hydrogen peroxide transport via diffusion (external) | Hydrogen peroxide [extracellular] <=> Hydrogen peroxide [periplasm] | several | - | ECUMN_0307 or ECUMN_1123 or ECUMN_1643 or ECUMN_2552 | -
H2O transport via diffusion (extracellular to periplasm) | H2O [extracellular] <=> H2O [periplasm] | several | - | ECUMN_1146 or ECUMN_4402 or ECUMN_2552 or ECUMN_0307 or ECUMN_1643 or ECUMN_1123 (can also be spontaneous) | -
H2s transport via diffusion (extracellular to periplasm) | Hydrogen sulfide [extracellular] <=> Hydrogen sulfide [periplasm] | several | - | ECUMN_0307 or ECUMN_1123 or ECUMN_1643 or ECUMN_2552 | -
Hydrogen transport via diffusion (extracellular to periplasm) | H2 [extracellular] <=> H2 [periplasm] | several | - | ECUMN_0307 or ECUMN_1123 or ECUMN_1643 or ECUMN_2552 | -
3-hydroxycinnamic acid transport via diffusion (extracellular to periplasm) | 3-hydroxycinnamic acid [extracellular] <=> 3-hydroxycinnamic acid [periplasm] | several | - | ECUMN_0307 or ECUMN_1123 or ECUMN_1643 or ECUMN_2552 | -
Mercury (Hg+2) transport via diffusion (extracellular to periplasm) | Hg2+ [extracellular] <=> Hg2+ [periplasm] | several | - | ECUMN_0307 or ECUMN_1123 or ECUMN_1643 or ECUMN_2552 | -
L-histidine transport via diffusion (extracellular to periplasm) | L-Histidine [extracellular] <=> L-Histidine [periplasm] | several | - | ECUMN_0307 or ECUMN_1123 or ECUMN_1643 or ECUMN_2552 | -
L-homoserine transport via diffusion (extracellular to periplasm) | L-Homoserine [extracellular] <=> L-Homoserine [periplasm] | several | - | ECUMN_0307 or ECUMN_1123 or ECUMN_1643 or ECUMN_2552 | -
3-(3-hydroxyphenyl)propionate transport via diffusion (extracellular to periplasm) | 3-(3-hydroxy-phenyl)propionate [extracellular] <=> 3-(3-hydroxy-phenyl)propionate [periplasm] | several | - | ECUMN_1123 or ECUMN_1643 or ECUMN_2552 or ECUMN_0307 | -
Hexanoate transport via diffusion (extracellular to periplasm) | Hexanoate (n-C6:0) [extracellular] <=> Hexanoate (n-C6:0) [periplasm] | several | - | ECUMN_2552 or ECUMN_0307 or ECUMN_1123 or ECUMN_1643 | -
Hypoxanthine transport via diffusion (extracellular to periplasm) | Hypoxanthine [extracellular] <=> Hypoxanthine [periplasm] | several | - | ECUMN_0307 or ECUMN_1123 or ECUMN_1643 or ECUMN_2552 | -
Proton transport via diffusion (extracellular to periplasm) | H+ [extracellular] <=> H+ [periplasm] | several | - | ECUMN_1123 or ECUMN_1643 or ECUMN_2552 or ECUMN_0307 | -
L-idonate transport via diffusion (extracellular to periplasm) | L-Idonate [extracellular] <=> L-Idonate [periplasm] | several | - | ECUMN_0307 or ECUMN_1123 or ECUMN_1643 or ECUMN_2552 | -
L-isoleucine transport via diffusion (extracellular to periplasm) | L-Isoleucine [extracellular] <=> L-Isoleucine [periplasm] | several | - | ECUMN_0307 or ECUMN_1123 or ECUMN_1643 or ECUMN_2552 | -
IMP transport via diffusion (extracellular to periplasm) | IMP [extracellular] <=> IMP [periplasm] | several | - | ECUMN_0307 or ECUMN_1123 or ECUMN_1643 or ECUMN_2552 | -
Indole transport via diffusion (extracellular to periplasm) | Indole [extracellular] <=> Indole [periplasm] | several | - | ECUMN_0307 or ECUMN_1123 or ECUMN_1643 or ECUMN_2552 | -
Inositol transport via diffusion (extracellular to periplasm) | myo-Inositol [extracellular] <=> myo-Inositol [periplasm] | several | - | ECUMN_0307 or ECUMN_1123 or ECUMN_1643 or ECUMN_2552 | -
Isethionate transport via diffusion (extracellular to periplasm) | Isethionic acid [extracellular] <=> Isethionic acid [periplasm] | several | - | ECUMN_0307 or ECUMN_1123 or ECUMN_1643 or ECUMN_2552 | -
Potassium transport via diffusion (extracellular to periplasm) | potassium [extracellular] <=> potassium [periplasm] | several | - | ECUMN_0307 or ECUMN_1123 or ECUMN_1643 or ECUMN_2552 | -
L-LACtex | L-Lactate [extracellular] <=> L-Lactate [periplasm] | several | - | ECUMN_1123 or ECUMN_1643 or ECUMN_2552 or ECUMN_0307 | -
L-alanyl-D-glutamate transport via diffusion (extracellular to periplasm) | L-alanine-D-glutamate [extracellular] <=> L-alanine-D-glutamate [periplasm] | several | - | ECUMN_2552 or ECUMN_1643 or ECUMN_0307 or ECUMN_1123 | -
L-alanyl-L-glutamate transport via diffusion (extracellular to periplasm) | L-alanine-L-glutamate [extracellular] <=> L-alanine-L-glutamate [periplasm] | several | - | ECUMN_2552 or ECUMN_1643 or ECUMN_0307 or ECUMN_1123 | -
Lactose transport via diffusion (extracellular to periplasm) | Lactose [extracellular] <=> Lactose [periplasm] | several | - | ECUMN_0307 or ECUMN_1123 or ECUMN_1643 or ECUMN_2552 | -
L-leucine transport via diffusion (extracellular to periplasm) | L-Leucine [extracellular] <=> L-Leucine [periplasm] | several | - | ECUMN_0307 or ECUMN_1123 or ECUMN_1643 or ECUMN_2552 | -
Lipoate transport via diffusion (extracellular to periplasm) | Lipoate [extracellular] <=> Lipoate [periplasm] | several | - | ECUMN_1643 or ECUMN_2552 or ECUMN_1123 or ECUMN_0307 | -
L-lysine transport via diffusion (extracellular to periplasm) | L-Lysine [extracellular] <=> L-Lysine [periplasm] | several | - | ECUMN_0307 or ECUMN_1123 or ECUMN_1643 or ECUMN_2552 | -
L-Lyxose transport via diffusion (extracellular to periplasm) | L-Lyxose [extracellular] <=> L-Lyxose [periplasm] | several | - | ECUMN_0307 or ECUMN_1123 or ECUMN_1643 or ECUMN_2552 | -
D-Malate transport via diffusion (extracellular to periplasm) | D-Malate [extracellular] <=> D-Malate [periplasm] | several | - | ECUMN_2552 or ECUMN_1643 or ECUMN_0307 or ECUMN_1123 | -
Malate transport via diffusion (extracellular to periplasm) | L-Malate [extracellular] <=> L-Malate [periplasm] | several | - | ECUMN_0307 or ECUMN_1123 or ECUMN_1643 or ECUMN_2552 | -
Mannose 6-phosphate transport via diffusion (extracellular to periplasm) | D-Mannose 6-phosphate [extracellular] <=> D-Mannose 6-phosphate [periplasm] | several | - | ECUMN_0307 or ECUMN_1123 or ECUMN_1643 or ECUMN_2552 | -
2-O-alpha-mannosyl-D-glycerate transport via diffusion (extracellular to periplasm) | 2(alpha-D-Mannosyl)-D-glycerate [extracellular] <=> 2(alpha-D-Mannosyl)-D-glycerate [periplasm] | several | - | ECUMN_0307 or ECUMN_1123 or ECUMN_1643 or ECUMN_2552 | -
D-mannose transport via diffusion (extracellular to periplasm) | D-Mannose [extracellular] <=> D-Mannose [periplasm] | several | - | ECUMN_0307 or ECUMN_1123 or ECUMN_1643 or ECUMN_2552 | -
Melibiose transport via diffusion (extracellular to periplasm) | Melibiose [extracellular] <=> Melibiose [periplasm] | several | - | ECUMN_0307 or ECUMN_1123 or ECUMN_1643 or ECUMN_2552 | -
Methanol transport via diffusion (extracellular to periplasm) | Methanol [extracellular] <=> Methanol [periplasm] | several | - | ECUMN_1643 or ECUMN_1123 or ECUMN_2552 or ECUMN_0307 | -
D-methionine transport via diffusion (extracellular to periplasm) | D-Methionine [extracellular] <=> D-Methionine [periplasm] | several | - | ECUMN_0307 or ECUMN_1123 or ECUMN_1643 or ECUMN_2552 | -
L-methionine S-oxide diffusion (extracellular) | L-Methionine Sulfoxide [extracellular] <=> L-Methionine Sulfoxide [periplasm] | several | - | ECUMN_0307 or ECUMN_1123 or ECUMN_1643 or ECUMN_2552 | -
L-methionine R-oxide diffusion (extracellular) | L-methionine-R-sulfoxide [extracellular] <=> L-methionine-R-sulfoxide [periplasm] | several | - | ECUMN_0307 or ECUMN_1123 or ECUMN_1643 or ECUMN_2552 | -
L-methionine transport via diffusion (extracellular to periplasm) | L-Methionine [extracellular] <=> L-Methionine [periplasm] | several | - | ECUMN_0307 or ECUMN_1123 or ECUMN_1643 or ECUMN_2552 | -
Magnesium (Mg+2) transport via diffusion (extracellular to periplasm) | magnesium [extracellular] <=> magnesium [periplasm] | several | - | ECUMN_0307 or ECUMN_1123 or ECUMN_1643 or ECUMN_2552 | -
Minocycline transport via diffusion (extracellular to periplasm) | minocycline [extracellular] <=> minocycline [periplasm] | several | - | ECUMN_1643 or ECUMN_2552 or ECUMN_1123 or ECUMN_0307 | -
S-methyl-L-methionine transport via diffusion (extracellular to periplasm) | S-Methyl-L-methionine [extracellular] <=> S-Methyl-L-methionine [periplasm] | several | - | ECUMN_0307 or ECUMN_1123 or ECUMN_1643 or ECUMN_2552 | -
Mannitol transport via diffusion (extracellular to periplasm) | D-Mannitol [extracellular] <=> D-Mannitol [periplasm] | several | - | ECUMN_0307 or ECUMN_1123 or ECUMN_1643 or ECUMN_2552 | -
Manganese (Mn+2) transport via diffusion (extracellular to periplasm) | Mn2+ [extracellular] <=> Mn2+ [periplasm] | several | - | ECUMN_0307 or ECUMN_1123 or ECUMN_1643 or ECUMN_2552 | -
Molybdate transport via diffusion (extracellular to periplasm) | Molybdate [extracellular] <=> Molybdate [periplasm] | several | - | ECUMN_0307 or ECUMN_1123 or ECUMN_1643 or ECUMN_2552 | -
Methanesulfonate transport via diffusion (extracellular to periplasm) | methanesulfonate [extracellular] <=> methanesulfonate [periplasm] | several | - | ECUMN_0307 or ECUMN_1123 or ECUMN_1643 or ECUMN_2552 | -
Nitrious oxide transport via diffusion (extracellular to periplasm) | Nitrous oxide [extracellular] <=> Nitrous oxide [periplasm] | several | - | ECUMN_0307 or ECUMN_1123 or ECUMN_1643 or ECUMN_2552 | -
Nicotinic acid transport via diffusion (extracellular to periplasm) | Nicotinate [extracellular] <=> Nicotinate [periplasm] | several | - | ECUMN_0307 or ECUMN_1123 or ECUMN_1643 or ECUMN_2552 | -
Sodium transport via diffusion (extracellular to periplasm) | Sodium [extracellular] <=> Sodium [periplasm] | several | - | ECUMN_0307 or ECUMN_1123 or ECUMN_1643 or ECUMN_2552 | -
Ammonia transport via diffusion (extracellular to periplasm) | Ammonium [extracellular] <=> Ammonium [periplasm] | several | - | ECUMN_0307 or ECUMN_1123 or ECUMN_1643 or ECUMN_2552 | -
Nickel transport via diffusion (extracellular to periplasm) | nickel [extracellular] <=> nickel [periplasm] | several | - | ECUMN_0307 or ECUMN_1123 or ECUMN_1643 or ECUMN_2552 | -
NMN transport via diffusion (extracellular to periplasm) | NMN [extracellular] <=> NMN [periplasm] | several | - | ECUMN_0307 or ECUMN_1123 or ECUMN_1643 or ECUMN_2552 | -
Nitrite transport via diffusion (extracellular to periplasm) | Nitrite [extracellular] <=> Nitrite [periplasm] | several | - | ECUMN_0307 or ECUMN_1123 or ECUMN_1643 or ECUMN_2552 | -
Nitrate transport via diffusion (extracellular to periplasm) | Nitrate [extracellular] <=> Nitrate [periplasm] | several | - | ECUMN_1643 or ECUMN_0307 or ECUMN_1123 or ECUMN_2552 | -
Nitric oxide transport via diffusion (extracellular to periplasm) | Nitric oxide [extracellular] <=> Nitric oxide [periplasm] | several | - | ECUMN_0307 or ECUMN_1123 or ECUMN_1643 or ECUMN_2552 | -
Superoxide anion transport via diffusion (extracellular to periplasm) | Superoxide anion [extracellular] <=> Superoxide anion [periplasm] | several | - | ECUMN_1643 or ECUMN_2552 or ECUMN_0307 or ECUMN_1123 | -
Oxygen transport via diffusion (extracellular to periplasm) | O2 [extracellular] <=> O2 [periplasm] | several | - | ECUMN_0307 or ECUMN_1123 or ECUMN_1643 or ECUMN_2552 | -
Octanoate transport via diffusion (extracellular to periplasm) | octanoate (n-C8:0) [extracellular] <=> octanoate (n-C8:0) [periplasm] | several | - | ECUMN_0307 or ECUMN_1123 or ECUMN_1643 or ECUMN_2552 | -
Ornithine transport via diffusion (extracellular to periplasm) | Ornithine [extracellular] <=> Ornithine [periplasm] | several | - | ECUMN_0307 or ECUMN_1123 or ECUMN_1643 or ECUMN_2552 | -
Orotate transport via diffusion (extracellular to periplasm) | Orotate [extracellular] <=> Orotate [periplasm] | several | - | ECUMN_2552 or ECUMN_1643 or ECUMN_1123 or ECUMN_0307 | -
Phenethylacetaldehyde transport via diffusion (extracellular to periplasm) | Phenylacetaldehyde [extracellular] <=> Phenylacetaldehyde [periplasm] | several | - | ECUMN_0307 or ECUMN_1123 or ECUMN_1643 or ECUMN_2552 | -
Phenethylamine transport via diffusion (extracellular to periplasm) | Phenethylamine [extracellular] <=> Phenethylamine [periplasm] | several | - | ECUMN_0307 or ECUMN_1123 or ECUMN_1643 or ECUMN_2552 | -
L-phenylalanine transport via diffusion (extracellular to periplasm) | L-Phenylalanine [extracellular] <=> L-Phenylalanine [periplasm] | several | - | ECUMN_0307 or ECUMN_1123 or ECUMN_1643 or ECUMN_2552 | -
Phosphate transport via diffusion (extracellular to periplasm) | Phosphate [extracellular] <=> Phosphate [periplasm] | several | - | ECUMN_0307 or ECUMN_1123 or ECUMN_1643 or ECUMN_2552 | -
Pantothenate transport via diffusion (extracellular to periplasm) | (R)-Pantothenate [extracellular] <=> (R)-Pantothenate [periplasm] | several | - | ECUMN_0307 or ECUMN_1123 or ECUMN_1643 or ECUMN_2552 | -
Propanal transport via diffusion (extracellular to periplasm) | Propanal [extracellular] <=> Propanal [periplasm] | several | - | ECUMN_0307 or ECUMN_1123 or ECUMN_1643 or ECUMN_2552 | -
Propionate transport via diffusion | Propionate (n-C3:0) [extracellular] <=> Propionate (n-C3:0) [periplasm] | several | - | ECUMN_1643 or ECUMN_1123 or ECUMN_2552 or ECUMN_0307 | -
3-phenylpropionate transport via diffusion (extracellular to periplasm) | Phenylpropanoate [extracellular] <=> Phenylpropanoate [periplasm] | several | - | ECUMN_0307 or ECUMN_1123 or ECUMN_1643 or ECUMN_2552 | -
Phosphonate transport via diffusion (extracellular to periplasm) | Phosphonate [extracellular] <=> Phosphonate [periplasm] | several | - | ECUMN_0307 or ECUMN_1123 or ECUMN_1643 or ECUMN_2552 | -
L-Prolinylglycine transport via diffusion (extracellular to periplasm) | L-Prolinylglycine [extracellular] <=> L-Prolinylglycine [periplasm] | several | - | ECUMN_0307 or ECUMN_1123 or ECUMN_1643 or ECUMN_2552 | -
L-proline transport via diffusion (extracellular to periplasm) | L-Proline [extracellular] <=> L-Proline [periplasm] | several | - | ECUMN_1643 or ECUMN_2552 or ECUMN_0307 or ECUMN_1123 | -
Psicoselysine transporter via diffusion (extracellular) | psicoselysine [extracellular] <=> psicoselysine [periplasm] | several | - | ECUMN_2552 or ECUMN_1643 or ECUMN_0307 or ECUMN_1123 | -
Phospho-L-serine transport via diffusion (extracellular to periplasm) | O-Phospho-L-serine [extracellular] <=> O-Phospho-L-serine [periplasm] | several | - | ECUMN_0307 or ECUMN_1123 or ECUMN_1643 or ECUMN_2552 | -
Putrescine transport via diffusion (extracellular to periplasm) | Putrescine [extracellular] <=> Putrescine [periplasm] | several | - | ECUMN_0307 or ECUMN_1123 or ECUMN_1643 or ECUMN_2552 | -
Pyridoxamine transport via diffusion (extracellular) | Pyridoxamine [extracellular] <=> Pyridoxamine [periplasm] | several | - | ECUMN_2552 or ECUMN_1123 or ECUMN_1643 or ECUMN_0307 | -
Pyridoxine transport via diffusion (extracellular) | Pyridoxine [extracellular] <=> Pyridoxine [periplasm] | several | - | ECUMN_2552 or ECUMN_1123 or ECUMN_1643 or ECUMN_0307 | -
Pyridoxal transport via diffusion (extracellular) | Pyridoxal [extracellular] <=> Pyridoxal [periplasm] | several | - | ECUMN_2552 or ECUMN_1123 or ECUMN_1643 or ECUMN_0307 | -
Pyruvate transport via diffusion (extracellular to periplasm) | Pyruvate [extracellular] <=> Pyruvate [periplasm] | several | - | ECUMN_0307 or ECUMN_1123 or ECUMN_1643 or ECUMN_2552 | -
Quinate transport via diffusion (extracellular to periplasm) | Quinate [extracellular] <=> Quinate [periplasm] | several | - | ECUMN_2552 or ECUMN_1643 or ECUMN_0307 or ECUMN_1123 | -
Ribose 5-phosphate transport via diffusion (extracellular to periplasm) | alpha-D-Ribose 5-phosphate [extracellular] <=> alpha-D-Ribose 5-phosphate [periplasm] | several | - | ECUMN_0307 or ECUMN_1123 or ECUMN_1643 or ECUMN_2552 | -
Ribose transport via diffusion (extracellular to periplasm) | D-Ribose [extracellular] <=> D-Ribose [periplasm] | several | - | ECUMN_0307 or ECUMN_1123 or ECUMN_1643 or ECUMN_2552 | -
L-rhamnose transport via diffusion (extracellular to periplasm) | L-Rhamnose [extracellular] <=> L-Rhamnose [periplasm] | several | - | ECUMN_2552 or ECUMN_0307 or ECUMN_1123 or ECUMN_1643 | -
D-sorbitol transport via diffusion (extracellular to periplasm) | D-Sorbitol [extracellular] <=> D-Sorbitol [periplasm] | several | - | ECUMN_0307 or ECUMN_1123 or ECUMN_1643 or ECUMN_2552 | -
Selenate transport via diffusion (extracellular to periplasm) | Selenate [extracellular] <=> Selenate [periplasm] | several | - | ECUMN_1643 or ECUMN_1123 or ECUMN_2552 or ECUMN_0307 | -
L-serine transport via diffusion (extracellular to periplasm) | L-Serine [extracellular] <=> L-Serine [periplasm] | several | - | ECUMN_0307 or ECUMN_1123 or ECUMN_1643 or ECUMN_2552 | -
Shikimate transport via diffusion (extracellular to periplasm) | Shikimate [extracellular] <=> Shikimate [periplasm] | several | - | ECUMN_0307 or ECUMN_1123 or ECUMN_1643 or ECUMN_2552 | -
Selenite transport via diffusion (extracellular to periplasm) | selenite [extracellular] <=> selenite [periplasm] | several | - | ECUMN_1643 or ECUMN_1123 or ECUMN_2552 or ECUMN_0307 | -
SO2 transport via diffusion (extracellular to periplasm) | sulfur dioxide [extracellular] <=> sulfur dioxide [periplasm] | several | - | ECUMN_0307 or ECUMN_1123 or ECUMN_1643 or ECUMN_2552 | -
Sulfite transport via diffusion (extracellular to periplasm) | Sulfite [extracellular] <=> Sulfite [periplasm] | several | - | ECUMN_0307 or ECUMN_1123 or ECUMN_1643 or ECUMN_2552 | -
Sulfate transport via diffusion (extracellular to periplasm) | Sulfate [extracellular] <=> Sulfate [periplasm] | several | - | ECUMN_0307 or ECUMN_1123 or ECUMN_1643 or ECUMN_2552 | -
Spermidine transport via diffusion (extracellular to periplasm) | Spermidine [extracellular] <=> Spermidine [periplasm] | several | - | ECUMN_0307 or ECUMN_1123 or ECUMN_1643 or ECUMN_2552 | -
Succinate transport via diffusion (extracellular to periplasm) | Succinate [extracellular] <=> Succinate [periplasm] | several | - | ECUMN_0307 or ECUMN_1123 or ECUMN_1643 or ECUMN_2552 | -
Sucrose transport transport via diffusion (extracellular to periplasm) | Sucrose [extracellular] <=> Sucrose [periplasm] | several | - | ECUMN_0307 or ECUMN_1123 or ECUMN_1643 or ECUMN_2552 | -
Sulfoaceate transport via diffusion (extracellular to periplasm) | sulfoacetate [extracellular] <=> sulfoacetate [periplasm] | several | - | ECUMN_1643 or ECUMN_2552 or ECUMN_0307 or ECUMN_1123 | -
D-tartrate transport via diffusion (extracellular to periplasm) | D-tartrate [extracellular] <=> D-tartrate [periplasm] | several | - | ECUMN_1643 or ECUMN_2552 or ECUMN_0307 or ECUMN_1123 | -
Tartrate transport via diffusion (extracellular to periplasm) | L-tartrate [extracellular] <=> L-tartrate [periplasm] | several | - | ECUMN_0307 or ECUMN_1123 or ECUMN_1643 or ECUMN_2552 | -
Taurine transport via diffusion (extracellular to periplasm) | Taurine [extracellular] <=> Taurine [periplasm] | several | - | ECUMN_0307 or ECUMN_1123 or ECUMN_1643 or ECUMN_2552 | -
Thiocyanate transport via diffusion (extracellular to periplasm) | Thiocyanate [extracellular] <=> Thiocyanate [periplasm] | several | - | ECUMN_0307 or ECUMN_1123 or ECUMN_1643 or ECUMN_2552 | -
Thymidine transport via diffusion (extracellular to periplasm) | Thymidine [extracellular] <=> Thymidine [periplasm] | several | - | ECUMN_0307 or ECUMN_1123 or ECUMN_1643 or ECUMN_2552 | -
Thiamine transport via diffusion (extracellular to periplasm) | Thiamin [extracellular] <=> Thiamin [periplasm] | several | - | ECUMN_0307 or ECUMN_1123 or ECUMN_1643 or ECUMN_2552 | -
Phospho-L-threonine transport via diffusion (extracellular to periplasm) | L-Threonine O-3-phosphate [extracellular] <=> L-Threonine O-3-phosphate [periplasm] | several | - | ECUMN_0307 or ECUMN_1123 or ECUMN_1643 or ECUMN_2552 | -
L-threonine transport via diffusion (extracellular to periplasm) | L-Threonine [extracellular] <=> L-Threonine [periplasm] | several | - | ECUMN_0307 or ECUMN_1123 or ECUMN_1643 or ECUMN_2552 | -
Thymine transport via diffusion (extracellular to periplasm) | Thymine [extracellular] <=> Thymine [periplasm] | several | - | ECUMN_1123 or ECUMN_1643 or ECUMN_2552 or ECUMN_0307 | -
Trimethylamine N-oxide transport via diffusion (extracellular to periplasm) | Trimethylamine N-oxide [extracellular] <=> Trimethylamine N-oxide [periplasm] | several | - | ECUMN_0307 or ECUMN_1123 or ECUMN_1643 or ECUMN_2552 | -
Trimethylamine transport via diffusion (extracellular to periplasm) | trimethylamine [extracellular] <=> trimethylamine [periplasm] | several | - | ECUMN_0307 or ECUMN_1123 or ECUMN_1643 or ECUMN_2552 | -
Trehalose transport via diffusion (extracellular to periplasm) | Trehalose [extracellular] <=> Trehalose [periplasm] | several | - | ECUMN_0307 or ECUMN_1123 or ECUMN_1643 or ECUMN_2552 | -
L-tryptophan transport via diffusion (extracellular to periplasm) | L-Tryptophan [extracellular] <=> L-Tryptophan [periplasm] | several | - | ECUMN_0307 or ECUMN_1123 or ECUMN_1643 or ECUMN_2552 | -
Thiosulfate transport via diffusion (extracellular to periplasm) | Thiosulfate [extracellular] <=> Thiosulfate [periplasm] | several | - | ECUMN_0307 or ECUMN_1123 or ECUMN_1643 or ECUMN_2552 | -
Tetracycline transport via diffusion (extracellular to periplasm) | tetracycline [extracellular] <=> tetracycline [periplasm] | several | - | ECUMN_1643 or ECUMN_2552 or ECUMN_1123 or ECUMN_0307 | -
Tungstate transport via diffusion (extracellular to periplasm) | tungstate [extracellular] <=> tungstate [periplasm] | several | - | ECUMN_2552 or ECUMN_1643 or ECUMN_0307 or ECUMN_1123 | -
Tyramine transport via diffusion (extracellular to periplasm) | Tyramine [extracellular] <=> Tyramine [periplasm] | several | - | ECUMN_0307 or ECUMN_1123 or ECUMN_1643 or ECUMN_2552 | -
Phopho-L-tyrosine transport via diffusion (extracellular to periplasm) | Phosphotyrosine [extracellular] <=> Phosphotyrosine [periplasm] | several | - | ECUMN_2552 or ECUMN_0307 or ECUMN_1123 or ECUMN_1643 | -
L-tyrosine transport via diffusion (extracellular to periplasm) | L-Tyrosine [extracellular] <=> L-Tyrosine [periplasm] | several | - | ECUMN_0307 or ECUMN_1123 or ECUMN_1643 or ECUMN_2552 | -
UDP-N-acetyl-D-glucosamine transport via diffusion (extracellular to periplasm) | UDP-N-acetyl-D-glucosamine [extracellular] <=> UDP-N-acetyl-D-glucosamine [periplasm] | several | - | ECUMN_0307 or ECUMN_1123 or ECUMN_1643 or ECUMN_2552 | -
UDP-N-acetyl-D-galactosamine transport via diffusion (extracellular to periplasm) | UDP-N-acetyl-D-galactosamine [extracellular] <=> UDP-N-acetyl-D-galactosamine [periplasm] | several | - | ECUMN_0307 or ECUMN_1123 or ECUMN_1643 or ECUMN_2552 | -
UDPgalactose transport via diffusion (extracellular to periplasm) | UDPgalactose [extracellular] <=> UDPgalactose [periplasm] | several | - | ECUMN_0307 or ECUMN_1123 or ECUMN_1643 or ECUMN_2552 | -
UDP-D-glucuronate transport via diffusion (extracellular to periplasm) | UDP-D-glucuronate [extracellular] <=> UDP-D-glucuronate [periplasm] | several | - | ECUMN_0307 or ECUMN_1123 or ECUMN_1643 or ECUMN_2552 | -
UDPglucose transport via diffusion (extracellular to periplasm) | UDPglucose [extracellular] <=> UDPglucose [periplasm] | several | - | ECUMN_0307 or ECUMN_1123 or ECUMN_1643 or ECUMN_2552 | -
UMP transport via diffusion (extracellular to periplasm) | UMP [extracellular] <=> UMP [periplasm] | several | - | ECUMN_1123 or ECUMN_1643 or ECUMN_2552 or ECUMN_0307 | -
Uracil transport via diffusion (extracellular to periplasm) | Uracil [extracellular] <=> Uracil [periplasm] | several | - | ECUMN_0307 or ECUMN_1123 or ECUMN_1643 or ECUMN_2552 | -
Urea transport via diffusion (extracellular to periplasm) | Urea [extracellular] <=> Urea [periplasm] | several | - | ECUMN_0307 or ECUMN_1123 or ECUMN_1643 or ECUMN_2552 | -
L-valine transport via diffusion (extracellular to periplasm) | L-Valine [extracellular] <=> L-Valine [periplasm] | several | - | ECUMN_0307 or ECUMN_1123 or ECUMN_1643 or ECUMN_2552 | -
Xanthine transport via diffusion (extracellular to periplasm) | Xanthine [extracellular] <=> Xanthine [periplasm] | several | - | ECUMN_0307 or ECUMN_1123 or ECUMN_1643 or ECUMN_2552 | -
XMP transport via diffusion (extracellular to periplasm) | Xanthosine 5'-phosphate [extracellular] <=> Xanthosine 5'-phosphate [periplasm] | several | - | ECUMN_0307 or ECUMN_1123 or ECUMN_1643 or ECUMN_2552 | -
Xanthosine transport via diffusion (extracellular to periplasm) | Xanthosine [extracellular] <=> Xanthosine [periplasm] | several | - | ECUMN_0307 or ECUMN_1123 or ECUMN_1643 or ECUMN_2552 | -
L-xylulose transport via diffusion (extracellular to periplasm) | L-Xylulose [extracellular] <=> L-Xylulose [periplasm] | several | - | ECUMN_0307 or ECUMN_1123 or ECUMN_1643 or ECUMN_2552 | -
D-xylose transport via diffusion (extracellular to periplasm) | D-Xylose [extracellular] <=> D-Xylose [periplasm] | several | - | ECUMN_0307 or ECUMN_1123 or ECUMN_1643 or ECUMN_2552 | -
Zinc (Zn+2) transport via diffusion (extracellular to periplasm) | Zinc [extracellular] <=> Zinc [periplasm] | several | - | ECUMN_0307 or ECUMN_1123 or ECUMN_1643 or ECUMN_2552 | -
D-arabinose transport via diffusion (extracellular to periplasm) | D-Arabinose [extracellular] <=> D-Arabinose [periplasm] | several | - | ECUMN_0307 or ECUMN_1123 or ECUMN_1643 or ECUMN_2552 | -

Subsystem: Transport, Outer Membrane Porin